Primary bile acid biosynthesis in Lactobacillus ultunensis
Subsystem of 227945.7 (emmamglass/ProbioticsAndWomensHealth), a genome-scale metabolic model of Lactobacillus ultunensis. It holds 6 reactions and 2 genes.
The model file names no subsystems; reactions are grouped by the subsystem or pathway that their identifiers have in BiGG, VMH, KEGG or MetaCyc, so a group may be only a fragment of its pathway.
Gene identifiers with a prefix, such as lai:LAC30SC_04505, appear to be sequence matches in KEGG and can belong to other species.

reaction | equation | compartment | EC | gene rule | PMID
Glycochenodeoxycholate amidohydrolase | Glycochenodeoxycholate + H2O <-> Glycine + Chenodiol | cytosol | 3.5.1.24 | lai:LAC30SC_04505 | -
Glycocholate amidohydrolase | Glycocholate + H2O <-> Cholate + Glycine | cytosol | 3.5.1.24 | lai:LAC30SC_04505 | -
Taurocholate amidohydrolase | Taurocholate + H2O <-> Taurine + Cholate | cytosol | 3.5.1.24 | lai:LAC30SC_04505 | -
chenodeoxycholoyltaurine amidohydrolase | Taurochenodeoxycholate + H2O <-> Taurine + Chenodiol | cytosol | 3.5.1.24, 3.5.1.74 | lai:LAC30SC_04505 | -
3alpha,7alpha-dihydroxy-5beta-cholestanoyl-CoA 25-epimerase | (25R)-3alpha,7alpha-Dihydroxy-5beta-cholestanoyl-CoA <-> (25S)-3alpha,7alpha-Dihydroxy-5beta-cholestanoyl-CoA | cytosol | 5.1.99.4 | lfu:HR49_22870 | -
3alpha,7alpha,12alpha-trihydroxy-5beta-cholestan-26-oyl-CoA25-epimerase | (25R)-3alpha,7alpha,12alpha-Trihydroxy-5beta-cholestan-26-oyl-CoA <-> (25S)-3alpha,7alpha,12alpha-Trihydroxy-5beta-cholestan-26-oyl-CoA | cytosol | 5.1.99.4 | lfu:HR49_22870 | -

Genes: lai:LAC30SC_04505, lfu:HR49_22870